One subsystem of ftinit_iMiceBrain_prerefined (BaloniLab/iMiceBrain), a genome-scale metabolic model of Mus musculus: 59 reactions and 47 genes.

reaction | equation | compartment | EC | gene rule | PMID
RE2666C | Uridine-5'-Diphosphate-D-Galactose + D-Galactosyl-N-Acylsphingosine → Proton + Uridine Diphosphate + Digalactosylceramide | cytoplasm | - | - | -
UDP-Alpha-D-Galactose:Sphingosine 1-Beta-Galactosyltransferase | Uridine-5'-Diphosphate-D-Galactose + Sphingosine ⇌ Proton + Uridine Diphosphate + Psychosine | cytoplasm | - | - | -
N-Acylsphingosine Galactosyltransferase | Uridine-5'-Diphosphate-D-Galactose + N-Acylsphingosine → Proton + Uridine Diphosphate + D-Galactosyl-N-Acylsphingosine | Golgi | - | - | -
Galactosylceramidase | Water + Psychosine → Sphingosine + D-Galactose | lysosome | - | Galc | -
Galactosylceramidase | Water + D-Galactosyl-N-Acylsphingosine → N-Acylsphingosine + D-Glucose | lysosome | - | Galc | -
Beta-N-Acetylhexosaminidase | Water + Globoside → N-Acetyl-D-Galactosamine + Trihexosyl Ceramide | lysosome | - | Hexb or Hexd or Hexa | -
Alpha-Galactosidase | Water + Trihexosyl Ceramide → Galactosyl Glucosyl Ceramide + D-Galactose | cytoplasm | - | Gla | -
Lactosylceramide Alpha-2, 3-Sialyltransferase | Galactosyl Glucosyl Ceramide + Cytidine-5'-Monophosphate-N-Acetyl-Beta-Neuraminate → Proton + Cytidine 5'-Monophosphate + Alpha-N-Acetylneuraminosyl-(2->3)-Beta-D-Galactosyl-(1->4)-Beta-D-Glucosylceramide | cytoplasm | - | St3gal5 | -
Exo-Alpha-Sialidase | Water + Alpha-N-Acetylneuraminosyl-(2->3)-Beta-D-Galactosyl-(1->4)-Beta-D-Glucosylceramide → Galactosyl Glucosyl Ceramide + N-Acetylneuraminate | cytoplasm | - | Neu2 or Neu3 or Neu4 or Neu1 | -
Lactosylceramide 1, 3-N-Acetyl-Beta-D-Glucosaminyltransferase | Galactosyl Glucosyl Ceramide + Uridine-5'-Diphosphate-N-Acetyl-Alpha-D-Glucosamine → Proton + Uridine Diphosphate + Lactotriaosylceramide | cytoplasm | - | B3gnt5 | -
Glucosaminylgalactosylglucosylceramide Beta-Galactosyltransferase | Uridine-5'-Diphosphate-D-Galactose + Lactotriaosylceramide → Proton + Uridine Diphosphate + D-Glucosylceramide | cytoplasm | - | B3galt2 or B3galt1 or B3galt5 | -
Galactoside 2-Alpha-L-Fucosyltransferase | Guanosine-5'-Diphosphate-L-Fucose + D-Glucosylceramide → Proton + Guanosine-5'-Diphosphate + Fuc-alpha1->2Gal-beta1->3GlcNAc-beta1->3Gal-beta1->4Glc-beta1-1'Cer | cytoplasm | - | Fut1 or Fut2 | -
HMR 0867 | Uridine-5'-Diphosphate-N-Acetyl-D-Galactosamine + Fuc-alpha1->2Gal-beta1->3GlcNAc-beta1->3Gal-beta1->4Glc-beta1-1'Cer → Proton + Uridine Diphosphate + Type Ia Glycolipid | cytoplasm | - | Abo | -
3-Galactosyl-N-Acetylglucosaminide 4-Alpha-L-Fucosyltransferase | Guanosine-5'-Diphosphate-L-Fucose + Type Ia Glycolipid → Proton + Guanosine-5'-Diphosphate + (Gal)2 (GalNac)1 (Glc)1 (GlcNac)1 (LFuc)2 (Cer)1 | cytoplasm | - | - | -
3-Galactosyl-N-Acetylglucosaminide 4-Alpha-L-Fucosyltransferase | Proton + Guanosine-5'-Diphosphate + (Gal)3 (Glc)1 (GlcNac)1 (LFuc)2 (Cer)1 ⇌ Guanosine-5'-Diphosphate-L-Fucose + Gal-Alpha1->3(Fuc-Alpha1->2)Gal-Beta1->3GlcNac-Beta1->3LacCer | cytoplasm | - | - | -
4-Galactosyl-N-Acetylglucosaminide 3-Alpha-L-Fucosyltransferase | Guanosine-5'-Diphosphate-L-Fucose + Alpha-N-Acetylneuraminyl-2,3-Beta-D-Galactosyl-1,4-N-Acetyl-Beta-D-Glucosaminyl-1,3-Beta-D-Galactosyl-1,4-D-Glucosylceramide → Proton + Guanosine-5'-Diphosphate + Iv3-A-Neuac,Iii3-A-Fuc-Nlc4Cer | cytoplasm | - | Fut9 or Fut7 or Fut4 | -
Galactoside 2-Alpha-L-Fucosyltransferase | Guanosine-5'-Diphosphate-L-Fucose + Lactoisooctaosylceramide ((Gal)4 (Glc)1 (GlcNAc)3 (Cer)1) → Guanosine-5'-Diphosphate + Monofucosyllactoisooctaosylceramide | cytoplasm | - | Fut1 or Fut2 | -
Galactoside 2-Alpha-L-Fucosyltransferase | Guanosine-5'-Diphosphate-L-Fucose + Monofucosyllactoisooctaosylceramide → Guanosine-5'-Diphosphate + (Gal)4 (Glc)1 (GlcNAc)3 (LFuc)2 (Cer)1 | cytoplasm | - | Fut1 or Fut2 | -
4-Galactosyl-N-Acetylglucosaminide 3-Alpha-L-Fucosyltransferase | Guanosine-5'-Diphosphate-L-Fucose + Nlc6Cer → Proton + Guanosine-5'-Diphosphate + Iii3Fuc-Nlc6Cer | cytoplasm | - | Fut9 or Fut4 | -
Fucosylgalactoside 3-Alpha-Galactosyltransferase | Uridine-5'-Diphosphate-D-Galactose + Fuc-alpha1->2Gal-beta1->3GlcNAc-beta1->3Gal-beta1->4Glc-beta1-1'Cer → Proton + Uridine Diphosphate + Gal-Alpha1->3(Fuc-Alpha1->2)Gal-Beta1->3GlcNac-Beta1->3LacCer | cytoplasm | - | Abo | -
HMR 0875 | Uridine-5'-Diphosphate-D-Galactose + Lactotriaosylceramide → Proton + Uridine Diphosphate + Paragloboside | cytoplasm | - | B4galt1 or B4galt2 or B4galt4 or B4galt3 | -
Neolactotetraosylceramide Alpha-2, 3-Sialyltransferase | Cytidine-5'-Monophosphate-N-Acetyl-Beta-Neuraminate + Paragloboside → Proton + Cytidine 5'-Monophosphate + Alpha-N-Acetylneuraminyl-2,3-Beta-D-Galactosyl-1,4-N-Acetyl-Beta-D-Glucosaminyl-1,3-Beta-D-Galactosyl-1,4-D-Glucosylceramide | cytoplasm | - | St3gal6 | -
Alpha-N-Acetylneuraminate Alpha-2, 8-Sialyltransferase | Cytidine-5'-Monophosphate-N-Acetyl-Beta-Neuraminate + Alpha-N-Acetylneuraminyl-2,3-Beta-D-Galactosyl-1,4-N-Acetyl-Beta-D-Glucosaminyl-1,3-Beta-D-Galactosyl-1,4-D-Glucosylceramide → Proton + 3',8'-LD1 + Cytidine 5'-Monophosphate | cytoplasm | - | St8sia1 | -
N-Acetyllactosaminide Beta-1, 3-N-Acetylglucosaminyltransferase | Uridine-5'-Diphosphate-N-Acetyl-Alpha-D-Glucosamine + Paragloboside → Proton + Uridine Diphosphate + N-Acetyl-D-Glucosaminyl-1,3-Beta-D-Galactosyl-1,4-N-Acetyl-Beta-D-Glucosaminyl-1,3-Beta-D-Galactosyl-1,4-Beta-D-Glucosylceramide | cytoplasm | - | B3gnt2 or B4gat1 or B3gnt4 or B3gnt3 | -
HMR 0890 | Uridine-5'-Diphosphate-D-Galactose + N-Acetyl-D-Glucosaminyl-1,3-Beta-D-Galactosyl-1,4-N-Acetyl-Beta-D-Glucosaminyl-1,3-Beta-D-Galactosyl-1,4-Beta-D-Glucosylceramide → Proton + Uridine Diphosphate + Nlc6Cer | cytoplasm | - | B4galt1 or B4galt2 or B4galt4 or B4galt3 | -
HMR 0906 | Uridine-5'-Diphosphate-N-Acetyl-Alpha-D-Glucosamine + Nlc6Cer → Proton + Uridine Diphosphate + (Gal)3 (Glc)1 (Glcnac)3 (Cer)1 | cytoplasm | - | Gcnt2 | -
HMR 0907 | Uridine-5'-Diphosphate-D-Galactose + (Gal)3 (Glc)1 (Glcnac)3 (Cer)1 → Uridine Diphosphate + Lactoisooctaosylceramide ((Gal)4 (Glc)1 (GlcNAc)3 (Cer)1) | cytoplasm | - | - | -
HMR 0910 | Cytidine-5'-Monophosphate-N-Acetyl-Beta-Neuraminate + Nlc6Cer → Proton + Vi3Neuac-Nlc6Cer + Cytidine 5'-Monophosphate | cytoplasm | - | St3gal6 | -
Alpha-N-Acetylneuraminate Alpha-2, 8-Sialyltransferase | Cytidine-5'-Monophosphate-N-Acetyl-Beta-Neuraminate + Alpha-N-Acetylneuraminosyl-(2->3)-Beta-D-Galactosyl-(1->4)-Beta-D-Glucosylceramide → Proton + Cytidine 5'-Monophosphate + Gd3 | cytoplasm | - | St8sia1 | -
Alpha-N-Acetylneuraminate Alpha-2, 8-Sialyltransferase | Cytidine-5'-Monophosphate-N-Acetyl-Beta-Neuraminate + Gd3 → Proton + Cytidine 5'-Monophosphate + Gt3 | cytoplasm | - | St8sia5 or St8sia1 | -
Beta-N-Acetylhexosaminidase | Water + Globoside → Trihexosyl Ceramide + N-Acetyl-D-Galactosamine | cytoplasm | - | Hexb or Hexd or Hexa | -
HMR 0809 | Uridine-5'-Diphosphate-D-Galactose + Globoside → Proton + Uridine Diphosphate + Galactosylgloboside | cytoplasm | - | - | -
Beta-Galactoside Alpha-2, 3-Sialyltransferase | Cytidine-5'-Monophosphate-N-Acetyl-Beta-Neuraminate + Galactosylgloboside → Cytidine 5'-Monophosphate + Monosialylgalactosylgloboside | cytoplasm | - | St3gal1 or St3gal4 or St3gal2 | -
Alpha-N-Acetylneuraminate Alpha-2, 8-Sialyltransferase | Uridine-5'-Diphosphate-N-Acetyl-D-Galactosamine + Monosialylgalactosylgloboside → Uridine Diphosphate + V3(Neuac)2-Gb5Cer ((Gal)3 (GalNAc)1 (Glc)1 (Neu5Ac)2 (Cer)1) | cytoplasm | - | St8sia1 | -
Globoside Alpha-N-Acetylgalactosaminyltransferase | Globoside + Uridine-5'-Diphosphate-N-Acetyl-D-Galactosamine → Proton + Uridine Diphosphate + N-Acetyl-D-galactosaminyl-N-Acetyl-D-galactosaminyl-1,3-D-galactosyl-1,4-D-galactosyl-1,4-D-glucosylceramide | cytoplasm | - | Gbgt1 | -
Alpha-N-Acetylgalactosaminidase | Water + N-Acetyl-D-galactosaminyl-N-Acetyl-D-galactosaminyl-1,3-D-galactosyl-1,4-D-galactosyl-1,4-D-glucosylceramide → N-Acetyl-D-Galactosamine + Globoside | cytoplasm | - | Naga | -
Ganglioside Galactosyltransferase | Uridine-5'-Diphosphate-D-Galactose + Gibberellin A2 → Proton + Uridine Diphosphate + Gibberellin A1 | cytoplasm | - | B3galt4 | -
Beta-Galactoside Alpha-2, 3-Sialyltransferase | Cytidine-5'-Monophosphate-N-Acetyl-Beta-Neuraminate + Gibberellin A1 → Proton + Cytidine 5'-Monophosphate + Gm1B | cytoplasm | - | St3gal1 or St3gal4 or St3gal2 | -
HMR 0822 | Cytidine-5'-Monophosphate-N-Acetyl-Beta-Neuraminate + Gm1B → Proton + Cytidine 5'-Monophosphate + Gd1C | cytoplasm | - | St8sia5 | -
HMR 0823 | Cytidine-5'-Monophosphate-N-Acetyl-Beta-Neuraminate + Gm1B → Proton + Cytidine 5'-Monophosphate + N-Acetylneuraminosyl-D-Galactosyl-N-Acetyl-D-Galactosaminyl-(N-Acetylneuraminosyl)-D-Galactosyl-D-Glucosylceramide Dianion | cytoplasm | - | St6galnac5 or St6galnac4 or St6galnac6 or St6galnac3 | -
HMR 0839 | Cytidine-5'-Monophosphate-N-Acetyl-Beta-Neuraminate + N-Acetylneuraminosyl-D-Galactosyl-N-Acetyl-D-Galactosaminyl-(N-Acetylneuraminosyl)-D-Galactosyl-D-Glucosylceramide Dianion → Proton + Cytidine 5'-Monophosphate + Gt1A | cytoplasm | - | St8sia5 | -
Alpha-N-Acetylneuraminate Alpha-2, 8-Sialyltransferase | Cytidine-5'-Monophosphate-N-Acetyl-Beta-Neuraminate + Gt1A → Proton + Cytidine 5'-Monophosphate + Gq1B | cytoplasm | - | St8sia1 | -
Exo-Alpha-Sialidase | Water + Gq1B → N-Acetylneuraminate + Gt1B | cytoplasm | - | Neu2 or Neu3 or Neu4 or Neu1 | -
HMR 0846 | Cytidine-5'-Monophosphate-N-Acetyl-Beta-Neuraminate + Gt1B → Proton + Cytidine 5'-Monophosphate + Gq1B | cytoplasm | - | St8sia5 | -
Alpha-N-Acetylneuraminate Alpha-2, 8-Sialyltransferase | Cytidine-5'-Monophosphate-N-Acetyl-Beta-Neuraminate + N-Acetylneuraminosyl-D-Galactosyl-N-Acetyl-D-Galactosaminyl-(N-Acetylneuraminosyl)-D-Galactosyl-D-Glucosylceramide Dianion → Proton + Cytidine 5'-Monophosphate + Gt1B | cytoplasm | - | St8sia1 | -
Beta-Galactosidase | Water + Gibberellin A1 → D-Galactose + Gibberellin A2 | cytoplasm | - | Lct or Glb1l or Glb1 | -
Beta-N-Acetylhexosaminidase | Water + Gibberellin A2 → Galactosyl Glucosyl Ceramide + N-Acetyl-D-Galactosamine | cytoplasm | - | Hexb or Hexd or Hexa | -
Lactosylceramide Alpha-2, 3-Sialyltransferase | Cytidine-5'-Monophosphate-N-Acetyl-Beta-Neuraminate + Gibberellin A2 → Proton + Cytidine 5'-Monophosphate + N-Acetyl-Beta-D-Galactosaminyl-(1->4)-[Alpha-N-Acetylneuraminosyl-(2->3)]-Beta-D-Galactosyl-Beta-D-Glucosyl-(1<->1)-Ceramide Anion | cytoplasm | - | St6galnac2 or St3gal5 | -
Beta-N-Acetylhexosaminidase | Water + N-Acetyl-Beta-D-Galactosaminyl-(1->4)-[Alpha-N-Acetylneuraminosyl-(2->3)]-Beta-D-Galactosyl-Beta-D-Glucosyl-(1<->1)-Ceramide Anion → N-Acetyl-D-Galactosamine + Alpha-N-Acetylneuraminosyl-(2->3)-Beta-D-Galactosyl-(1->4)-Beta-D-Glucosylceramide | cytoplasm | - | Hexb or Hexd or Hexa | -
Ganglioside Galactosyltransferase | Uridine-5'-Diphosphate-D-Galactose + N-Acetyl-Beta-D-Galactosaminyl-(1->4)-[Alpha-N-Acetylneuraminosyl-(2->3)]-Beta-D-Galactosyl-Beta-D-Glucosyl-(1<->1)-Ceramide Anion → Proton + Uridine Diphosphate + Ganglioside Gm1 | cytoplasm | - | B3galt4 | -
Beta-Galactosidase | Water + Ganglioside Gm1 → D-Galactose + N-Acetyl-Beta-D-Galactosaminyl-(1->4)-[Alpha-N-Acetylneuraminosyl-(2->3)]-Beta-D-Galactosyl-Beta-D-Glucosyl-(1<->1)-Ceramide Anion | cytoplasm | - | Lct or Glb1l or Glb1 | -
Alpha-N-Acetylneuraminate Alpha-2, 8-Sialyltransferase | Cytidine-5'-Monophosphate-N-Acetyl-Beta-Neuraminate + N-Acetyl-Beta-D-Galactosaminyl-(1->4)-[Alpha-N-Acetylneuraminosyl-(2->3)]-Beta-D-Galactosyl-Beta-D-Glucosyl-(1<->1)-Ceramide Anion → Proton + Cytidine 5'-Monophosphate + GalNac-Beta1->4(Neuac-Alpha2->8Neuac2->3)Gal-Beta1->4Glc-Beta1->1'Cer | cytoplasm | - | St8sia1 | -
Ganglioside Galactosyltransferase | Uridine-5'-Diphosphate-D-Galactose + GalNac-Beta1->4(Neuac-Alpha2->8Neuac2->3)Gal-Beta1->4Glc-Beta1->1'Cer → Proton + Uridine Diphosphate + Gd1B | cytoplasm | - | B3galt4 | -
Beta-Galactoside Alpha-2, 3-Sialyltransferase | Cytidine-5'-Monophosphate-N-Acetyl-Beta-Neuraminate + Gd1B → Proton + Cytidine 5'-Monophosphate + Gt1B | cytoplasm | - | St3gal1 or St3gal4 or St3gal2 | -
Beta-Galactoside Alpha-2, 3-Sialyltransferase | Cytidine-5'-Monophosphate-N-Acetyl-Beta-Neuraminate + Ganglioside Gm1 → Proton + Cytidine 5'-Monophosphate + N-Acetylneuraminosyl-D-Galactosyl-N-Acetyl-D-Galactosaminyl-(N-Acetylneuraminosyl)-D-Galactosyl-D-Glucosylceramide Dianion | cytoplasm | - | St3gal1 or St3gal4 or St3gal2 | -
Alpha-N-Acetylneuraminate Alpha-2, 8-Sialyltransferase | Cytidine-5'-Monophosphate-N-Acetyl-Beta-Neuraminate + Ganglioside Gm1 → Proton + Cytidine 5'-Monophosphate + Gd1B | cytoplasm | - | St8sia1 | -
Lactosylceramide Alpha-2, 3-Sialyltransferase | Cytidine-5'-Monophosphate-N-Acetyl-Beta-Neuraminate + Gibberellin A1 → Proton + Cytidine 5'-Monophosphate + Ganglioside Gm1 | cytoplasm | - | St3gal5 | -
HMR 0835 | N-Acetyl-Beta-D-Galactosaminyl-(1->4)-[Alpha-N-Acetylneuraminosyl-(2->3)]-Beta-D-Galactosyl-Beta-D-Glucosyl-(1<->1)-Ceramide Anion + Gm2A → Gm2A:Gm2-Ganglioside | lysosome | - | Gm2a | -
Beta-N-Acetylhexosaminidase | Water + Gm2A:Gm2-Ganglioside → N-Acetyl-D-Galactosamine + Alpha-N-Acetylneuraminosyl-(2->3)-Beta-D-Galactosyl-(1->4)-Beta-D-Glucosylceramide + Gm2A | lysosome | - | Hexb or Hexd or Hexa | -

Subsystem: Glycosphingolipid metabolism